One subsystem of Faecimonas_sp017886705_corn_gapFilled_adapted (ParkinsonLab/Chicken_microbiome), a genome-scale metabolic model of an organism or community that the file does not name: 9 reactions and 1 gene.

- D-fructose-6-phosphate + Glyceraldehyde3-phosphate <-> D-Xylulose5-phosphate + D-Erythrose4-phosphate in the cytosol. D-Fructose 6-phosphate:D-glyceraldehyde-3-phosphate glycolaldehyde transferase (EC 2.2.1.1), encoded by k141_204_8697_10646.
- Glyceraldehyde3-phosphate + Sedoheptulose7-phosphate <-> ribose-5-phosphate + D-Xylulose5-phosphate in the cytosol. Sedoheptulose-7-phosphate:D-glyceraldehyde-3-phosphate glycolaldehyde transferase (EC 2.2.1.1), encoded by k141_204_8697_10646.
- ribose-5-phosphate + Aminofructose 6-phosphate <-> Sedoheptulose7-phosphate + Iminoerythrose 4-phosphate in the cytosol. sedoheptulose-7-phosphate:D-glyceraldehyde-3-phosphate glycolaldehydetransferase (EC 2.2.1.1), encoded by k141_204_8697_10646.
- Sedoheptulose7-phosphate + TPP <-> ribose-5-phosphate + 2-(1,2-Dihydroxyethyl)-TPP in the cytosol. D-Sedoheptulose-7-phosphate:thiamin diphosphate glycolaldehydetransferase (EC 2.2.1.1), encoded by k141_204_8697_10646.
- D-Xylulose5-phosphate + TPP <-> Glyceraldehyde3-phosphate + 2-(1,2-Dihydroxyethyl)-TPP in the cytosol. D-xylulose-5-phosphate:thiamin diphosphate glycolaldehydetransferase (EC 2.2.1.1), encoded by k141_204_8697_10646.
- Glyceraldehyde3-phosphate + Sedoheptulose7-phosphate <-> D-Xylulose5-phosphate + alpha-D-Ribose 5-phosphate in the cytosol. Sedoheptulose-7-phosphate:D-glyceraldehyde-3-phosphate glycolaldehyde transferase (EC 2.2.1.1), encoded by k141_204_8697_10646.
- Glyceraldehyde3-phosphate + 6-O-phosphonato-beta-D-fructofuranose <-> D-Xylulose5-phosphate + D-Erythrose4-phosphate in the cytosol. beta-D-Fructose 6-phosphate:D-glyceraldehyde-3-phosphate glycolaldehyde transferase (EC 2.2.1.1), encoded by k141_204_8697_10646.
- Aminofructose 6-phosphate + alpha-D-Ribose 5-phosphate <-> Sedoheptulose7-phosphate + Iminoerythrose 4-phosphate in the cytosol. sedoheptulose-7-phosphate:D-glyceraldehyde-3-phosphate glycolaldehydetransferase (EC 2.2.1.1), encoded by k141_204_8697_10646.
- Sedoheptulose7-phosphate + TPP <-> 2-(1,2-Dihydroxyethyl)-TPP + alpha-D-Ribose 5-phosphate in the cytosol. D-Sedoheptulose-7-phosphate:thiamin diphosphate glycolaldehydetransferase (EC 2.2.1.1), encoded by k141_204_8697_10646.

Subsystem: pentose phosphate pathway (partial)